Galactose metabolism in Rothia mucilaginosa DY 18
Subsystem of AGORA2 Rothia mucilaginosa DY 18, a genome-scale metabolic model of Rothia mucilaginosa DY 18, version 2.01. It holds 4 reactions and 4 genes.

1. 2-dehydro-3-deoxy-6-phosphogalactonate aldolase, EC 4.1.2.21
   2-Dehydro-3-deoxy-D-galactonate 6-phosphate <-> Glyceraldehyde 3-phosphate + Pyruvate  (cytosol)
   Genes: g.2950.peg.1
   MetaNetX MNXR55208

2. Galactokinase, EC 2.7.1.6
   ATP + D-Galactose -> ADP + D-galactopyranose 1-phosphate + proton  (cytosol)
   Genes: g.2950.peg.558
   MetaNetX MNXR32659

3. UTP-Glucose-1-Phosphate Uridylyltransferase, EC 2.7.7.9
   D-Glucose 1-phosphate + proton + UTP <-> Diphosphate + UDPglucose  (cytosol)
   Genes: g.2950.peg.1073
   MetaNetX MNXR69105

4. UDPglucose 4-Epimerase, EC 5.1.3.2
   UDPglucose <-> UDP-D-galactose(2-)  (cytosol)
   Genes: g.2950.peg.1122
   KEGG R00291; MetaNetX MNXR105057